iCZ870_MM (zhangxinyuya/ecCZ870): Vitamin B6 metabolism
Organism: an organism or community that the file does not name
6 reactions and 4 genes.
The model file names no subsystems; reactions are grouped by the subsystem or pathway that their identifiers have in BiGG, VMH, KEGG or MetaCyc, so a group may be only a fragment of its pathway.

- ATP + Pyridoxal → ADP + Pyridoxal phosphate + H+ in the cytosol. ATP:pyridoxal 5'-phosphotransferase (EC 2.7.1.35), encoded by CEY17_RS04935. Rhea 10227; KEGG R00174; MetaNetX MNXR103361.
- ATP + Pyridoxol ⇌ ADP + H+ + Pyridoxine phosphate in the cytosol. ATP:pyridoxine 5'-phosphotransferase (EC 2.7.1.-), encoded by CEY17_RS04935. Rhea 25111; KEGG R01909; MetaNetX MNXR103362.
- ATP + PM ⇌ ADP + H+ + Pyridoxamine phosphate in the cytosol. ATP:pyridoxal 5'-phosphotransferase (EC 2.7.1.35), encoded by CEY17_RS04935. Rhea 25107; KEGG R02493; MetaNetX MNXR103357.
- 2-Oxoglutarate + 4-(Phosphonooxy)-threonine ⇌ L-Glutamate + 2-Oxo-3-hydroxy-4-phosphobutanoate in the cytosol. O-Phospho-4-hydroxy-L-threonine:2-oxoglutarate aminotransferase (EC 2.6.1.52), no gene assigned. Rhea 16576; KEGG R05085; MetaNetX MNXR102169.
- H2O + 4-(Phosphonooxy)-threonine → Phosphate + 4-Hydroxy-L-threonine in the cytosol. O-Phospho-4-hydroxy-L-threonine phospho-lyase (adding water) (EC 4.2.3.1), encoded by thrC [CEY17_RS10890]. Rhea 30662; KEGG R05086; MetaNetX MNXR95024.
- L-Glutamine + Glyceraldehyde3-phosphate + D-Ribulose5-phosphate → 3 H2O + Phosphate + Pyridoxal phosphate + L-Glutamate + H+ in the cytosol. Pyridoxal 5-phosphate synthase (EC 4.3.3.6), encoded by pdxT [CEY17_RS04240] and pdxS [CEY17_RS04235]. KEGG R07456; MetaNetX MNXR103369.